Butanoate metabolism in an organism or community that the file does not name
Subsystem of EDA (YiannisVasilas/Project), a genome-scale metabolic model of an organism or community that the file does not name. It holds 5 reactions and 29 genes.
The model file names no subsystems; reactions are grouped by the subsystem or pathway that their identifiers have in BiGG, VMH, KEGG or MetaCyc, so a group may be only a fragment of its pathway.

1. succinate semialdehyde dehydrogenase (SSNOh), EC 1.2.1.16, 1.2.1.24
   H2O + NAD + Succinatesemialdehyde ⇌ 2 H + NADH + Succinate  (cytosol)
   Genes: 69_15 or 116_5 or 40_33 or 42_13 or 109_10 or 85_13 or 83_13 or 136_10 or 133_82 or 133_40 or 107_40 or 79_33

2. Acyl-CoA dehydrogenase (GLUTCOADH)
   FAD + Glutaryl-CoA + H ⇌ Crotonoyl-CoA + CO2 + FADH2  (cytosol)

3. 3-hydroxybutyryl-CoA dehydrogenase (HBCO_nadp_c), EC 1.1.1.157, 1.1.1.35
   (S)-3-Hydroxybutanoyl-CoA + NAD → Acetoacetyl-CoA + H + NADH  (cytosol)
   Genes: 79_15 or 69_49 or 109_8 or 113_90 or 103_1

4. butanal:NAD+ oxidoreductase (CoA-acylating) (BNORh), EC 1.2.1.10, 1.2.1.57, 1.2.1.87
   Butanal + H2O + NAD ⇌ Butanoic acid + 2 H + NADH  (cytosol)
   Genes: 133_39 or 144_4 or 12_8 or 12_17

5. (R)-3-Hydroxybutanoate:NAD+ oxidoreductase (HBNOx), EC 1.1.1.30
   (R)-3-Hydroxybutanoate + NAD ⇌ Acetoacetate + H + NADH  (cytosol)
   Genes: 139_5 or 44_20 or 69_13 or 87_27 or 69_47 or 71_42 or 113_82 or 128_54

Genes: 69_15, 116_5, 40_33, 42_13, 109_10, 85_13, 83_13, 136_10, 133_82, 133_40, 107_40, 79_33, 79_15, 69_49, 109_8, 113_90, 103_1, 133_39, 144_4, 12_8, 12_17, 139_5, 44_20, 69_13, 87_27, 69_47, 71_42, 113_82, 128_54